# Cardiolipin Biosynthesis CL(20:2(11Z,14Z)/14:0/20:4(5Z,8Z,11Z,14Z)/14:0) (SMP0671689)

Organism: Rattus norvegicus
Category: Metabolite Pathway / Metabolic
Propagated by homology from SMP0228958

## Description
Cardiolipin (CL) is an important component of the inner mitochondrial membrane where it constitutes about 20% of the total lipid composition. It is essential for the optimal function of numerous enzymes that are involved in mitochondrial energy metabolism (Wikipedia). Cardiolipin biosynthesis occurs mainly in the mitochondria, but there also exists an alternative synthesis route for CDP-diacylglycerol that takes place in the endoplasmic reticulum. This second route may supplement this pathway. All membrane-localized enzymes are coloured dark green in the image. First, dihydroxyacetone phosphate (or glycerone phosphate) from glycolysis is used by the cytosolic enzyme glycerol-3-phosphate dehydrogenase [NAD(+)] to synthesize sn-glycerol 3-phosphate. Second, the mitochondrial outer membrane enzyme glycerol-3-phosphate acyltransferase esterifies an acyl-group to the sn-1 position of sn-glycerol 3-phosphate to form 1-acyl-sn-glycerol 3-phosphate (lysophosphatidic acid or LPA). Third, the enzyme 1-acyl-sn-glycerol-3-phosphate acyltransferase converts LPA into phosphatidic acid (PA or 1,2-diacyl-sn-glycerol 3-phosphate) by esterifying an acyl-group to the sn-2 position of the glycerol backbone. PA is then transferred to the inner mitochondrial membrane to continue cardiolipin synthesis. Fourth, magnesium-dependent phosphatidate cytidylyltransferase catalyzes the conversion of PA into CDP-diacylglycerol. Fifth, CDP-diacylglycerol--glycerol-3-phosphate 3-phosphatidyltransferase synthesizes phosphatidylglycerophosphate (PGP). Sixth, phosphatidylglycerophosphatase and protein-tyrosine phosphatase dephosphorylates PGP to form phosphatidylglycerol (PG). Last, cardiolipin synthase catalyzes the synthesis of cardiolipin by transferring a phosphatidyl group from a second CDP-diacylglycerol to PG. It requires a divalent metal cation cofactor.

## References
PMID 15057822, PMID 22673903, PMID 15489334, PMID 15632090